Model Exported from COBRA Toolbox (emilpaulitz/PCM): MetaCyc:trans-lycopene biosynthesis II (oxygenic phototrophs and green sulfur bacteria)
Organism: an organism or community that the file does not name
3 reactions and 2 genes.

reaction | equation | compartment | EC | gene rule | PMID
R07512: 7,9,7',9'-tetracis-lycopene cis-trans-isomerase | 7,9,7',9'-tetracis-Lycopene + 8.28144 prot_Q9M9Y8 -> Lycopene | chloroplast | 5.2.1.13 | At1g06820 | -
R09655: 9,15,9'-tricis-zeta-carotene cis-trans-isomerase | 9,15,9'-tricis-zeta-Carotene + 1.42176 prot_Q9SAC0 -> 9,9'-dicis-zeta-Carotene | chloroplast | 5.2.1.12 | At1g10830 | -
R09655_REV: 9,15,9'-tricis-zeta-carotene cis-trans-isomerase (reversible) | 9,9'-dicis-zeta-Carotene + 1.42176 prot_Q9SAC0 -> 9,15,9'-tricis-zeta-Carotene | chloroplast | 5.2.1.12 | At1g10830 | -

Genes: At1g06820, At1g10830